Generated by homology with MetaCyc database (JunGeng/Microbiota-D3): flavin biosynthesis I (bacteria and plants)
Organism: Intestinibacter bartlettii DSM 16795
9 reactions and 7 genes.

1. GTP cyclohydrolase II, EC 3.5.4.25
   GTP + 3 H2O -> 2,5-diamino-6-(5-phospho-D-ribosylamino)pyrimidin-4(3H)-one + formate + diphosphate + 2 H+  (system)
   Genes: NQ514_RS04955
   Rhea 23705; KEGG R00425

2. diaminohydroxyphosphoribosylaminopyrimidine deaminase, EC 3.5.4.26
   2,5-diamino-6-(5-phospho-D-ribosylamino)pyrimidin-4(3H)-one + H+ + H2O -> ammonium + 5-amino-6-(5-phospho-D-ribosylamino)uracil  (system)
   Genes: ribD
   Rhea 21869; KEGG R03459

3. 5-amino-6-(5-phosphoribosylamino)uracil reductase, EC 1.1.1.193
   5-amino-6-(5-phospho-D-ribosylamino)uracil + NADPH + H+ -> 5-amino-6-(5-phospho-D-ribitylamino)uracil + NADP+  (system)
   Genes: ribD
   Rhea 17847; KEGG R03458

4. 5-amino-6-(5-phospho-D-ribitylamino)uracil phosphatase, EC 3.1.3.104
   5-amino-6-(5-phospho-D-ribitylamino)uracil + H2O -> 5-amino-6-(D-ribitylamino)uracil + phosphate  (system)
   Genes: NQ514_RS10585 or NQ514_RS13425
   Rhea 25198; KEGG R07280

5. 6,7-dimethyl-8-ribityllumazine synthase, EC 2.5.1.78
   5-amino-6-(D-ribitylamino)uracil + 1-deoxy-L-glycero-tetrulose 4-phosphate -> 6,7-dimethyl-8-(1-D-ribityl)lumazine + H+ + phosphate + 2 H2O  (system)
   Genes: ribH
   Rhea 26152; KEGG R04457

6. riboflavine synthetase;riboflavin synthase;riboflaving synthase, EC 2.5.1.9
   2 6,7-dimethyl-8-(1-D-ribityl)lumazine + H+ -> 5-amino-6-(D-ribitylamino)uracil + riboflavin  (system)
   Genes: NQ514_RS04950
   Rhea 20773; KEGG R00066

7. riboflavin kinase, EC 2.7.1.26
   ATP + riboflavin -> ADP + FMN + H+  (system)
   Genes: NQ514_RS06770
   Rhea 14358; KEGG R00549

8. FAD synthetase;FMN adenylyltransferase, EC 2.7.7.2
   ATP + FMN + H+ -> FAD + diphosphate  (system)
   Genes: NQ514_RS06770
   Rhea 17238; KEGG R00161

9. 3,4-dihydroxy-2-butanone-4-phosphate synthase;3,4-dihydroxy-2-butanone 4-phosphate synthase;3,4 dihydroxy-2-butanone-4-phosphate synthase, EC 4.1.99.12
   D-ribulose 5-phosphate -> 1-deoxy-L-glycero-tetrulose 4-phosphate + formate + H+  (system)
   Genes: NQ514_RS04955
   Rhea 18458; KEGG R07281